One subsystem of EMBL GEMs Micromonospora aurantiaca ATCC 27029, a genome-scale metabolic model of Micromonospora aurantiaca ATCC 27029: 3 reactions and 2 genes.
The model file names no subsystems; reactions are grouped by the subsystem or pathway that their identifiers have in BiGG, VMH, KEGG or MetaCyc, so a group may be only a fragment of its pathway.

reaction | equation | compartment | EC | gene rule | PMID
Acetoin dehydrogenase | NAD+ + R Acetoin → H+ + NADH + Diacetyl | cytosol | 1.1.1.303 | WP_013287866.1 | -
Acetoin dehydrogenase | NADP+ + R Acetoin → H+ + NADPH + Diacetyl | cytosol | - | WP_013287866.1 | -
HCO3 equilibration reaction | CO2 + H2O ⇌ H+ + Bicarbonate | cytosol | 4.2.1.1 | WP_013283776.1 (can also be spontaneous) | -

Subsystem: Butanoate metabolism